Purine catabolism in Corynebacterium kroppenstedtii DSM 44385
Subsystem of AGORA2 Corynebacterium kroppenstedtii DSM 44385, a genome-scale metabolic model of Corynebacterium kroppenstedtii DSM 44385, version 2.01. It holds 10 reactions and 7 genes.

1. 5aizc decarboxylase, EC 4.1.1.21
   5-amino-1-(5-phospho-D-ribosyl)imidazole-4-carboxylate + H+ => 5-amino-1-(5-phospho-D-ribosyl)imidazole + CO2  (cytosol)
   Genes: (g.2752.peg.380 and g.2752.peg.281) or g.2752.peg.380 or g.2752.peg.281

2. Adenosine Deaminase, EC 3.5.4.4
   Adenosine + H2O + H+ => Inosine + Ammonium  (cytosol)
   Genes: g.2752.peg.908

3. Purine-Nucleoside Phosphorylase (Inosine), EC 2.4.2.1, 2.4.2.15
   Inosine + phosphate <=> Hypoxanthine + alpha-D-Ribose 1-phosphate  (cytosol)
   Genes: g.2752.peg.1611

4. Purine-Nucleoside Phosphorylase (Deoxyinosine), EC 2.4.2.1, 2.4.2.4
   Deoxyinosine + phosphate <=> 2-Deoxy-D-ribose 1-phosphate + Hypoxanthine  (cytosol)
   Genes: g.2752.peg.1611

5. Purine-Nucleoside Phosphorylase (Deoxyadenosine), EC 2.4.2.1
   2-deoxyadenosine + phosphate <=> 2-Deoxy-D-ribose 1-phosphate + Adenine  (cytosol)
   Genes: g.2752.peg.1611

6. Purine-Nucleoside Phosphorylase (Deoxyguanosine), EC 2.4.2.1, 2.4.2.4
   Deoxyguanosine + phosphate <=> 2-Deoxy-D-ribose 1-phosphate + Guanine  (cytosol)
   Genes: g.2752.peg.1611

7. Guanine Deaminase, EC 3.5.4.3
   Guanine + H2O + H+ => Ammonium + Xanthine  (cytosol)
   Genes: g.2752.peg.908

8. Xanthine phosphoribosyltransferase, reversible, EC 2.4.2.22, 2.4.2.8
   Diphosphate + Xanthosine 5-phosphate <=> 5-Phospho-alpha-D-ribose 1-diphosphate + Xanthine  (cytosol)
   Genes: g.2752.peg.788 or g.2752.peg.2003

9. Purine-Nucleoside Phosphorylase (Guanosine), EC 2.4.2.1, 2.4.2.15
   Guanosine + phosphate <=> Guanine + alpha-D-Ribose 1-phosphate  (cytosol)
   Genes: g.2752.peg.1611

10. adenosine hydrolase, EC 3.2.2.8
   Adenosine + H2O => Adenine + D-ribose  (cytosol)
   Genes: g.2752.peg.478

Genes: g.2752.peg.380, g.2752.peg.281, g.2752.peg.908, g.2752.peg.478, g.2752.peg.1611, g.2752.peg.788, g.2752.peg.2003